Published model iSB619: Galactose metabolism
Organism: Staphylococcus aureus subsp. aureus N315
2 reactions and 3 genes.
The model file names no subsystems; reactions are grouped by the subsystem or pathway that their identifiers have in BiGG, VMH, KEGG or MetaCyc, so a group may be only a fragment of its pathway.

reaction | equation | compartment | EC | gene rule | PMID
6-phospho-beta-galactosidase | H2O + Lactose-6-phosphate → D-Galactose 6-phosphate + D-Glucose | cytosol | - | SA1991 | -
galactose-6-phosphate isomerase | D-Galactose 6-phosphate ⇌ D-Tagatose 6-phosphate | cytosol | - | SA1996 and SA1997 | -

Genes: SA1991, SA1996, SA1997